One subsystem of AGORA2 Blautia nov ERR2230116, a genome-scale metabolic model of Blautia nov ERR2230116, version 2.01: 3 reactions and 1 gene.

reaction | equation | compartment | EC | gene rule | PMID
carbamate hydro-lyase | Cyanate + H2O -> Carbamate | cytosol | 4.2.1.104 | ERR2230116.contigs.RAST.CDS.3386 | -
carbamate hydro-lyase | Carbamate + 2 H+ <-> CO2 + Ammonium | cytosol | 4.2.1.104 | ERR2230116.contigs.RAST.CDS.3386 | -
Cyanate C-N-lyase | Cyanate + H+ + Bicarbonate <-> Carbamate + CO2 | cytosol | - | ERR2230116.contigs.RAST.CDS.3386 | -

Subsystem: Nitrogen metabolism